EMBL GEMs Dehalococcoides mccartyi CG5, a genome-scale metabolic model of Dehalococcoides mccartyi CG5: subsystems with one or two reactions
The model file names no subsystems; reactions are grouped by the subsystem or pathway that their identifiers have in BiGG, VMH, KEGG or MetaCyc, so a group may be only a fragment of its pathway.

Murein Recycling
- ATP [cytosol] + H2O [cytosol] + L-alanine-D-glutamate-meso-2,6-diaminoheptanedioate [periplasm] → L-alanine-D-glutamate-meso-2,6-diaminoheptanedioate [cytosol] + ADP [cytosol] + H+ [cytosol] + Phosphate [cytosol]. Tripeptide (LalaDgluMdap) transport via ABC system (periplasm), no gene assigned.
- L-alanine-D-glutamate-meso-2,6-diaminoheptanedioate + ATP + UDP-N-acetylmuramate → ADP + H+ + Phosphate + UDP-N-acetylmuramoyl-L-alanyl-D-gamma-glutamyl-meso-2,6-diaminopimelate in the cytosol. UDP-N-acetylmuramate:L-alanyl-gamma-D-glutamyl-meso-diaminopimelate ligase, no gene assigned.

Propanoate metabolism
- ATP + Coenzyme A + Propionate (n-C3:0) → AMP + Propanoyl-CoA + Diphosphate in the cytosol. Acetyl-CoA synthase (propionate) (EC 6.2.1.17), encoded by WP_041344567.1.

Nucleotides and nucleic acids
- ATP + Deoxycytidine → ADP + DCMP + H+ in the cytosol. Deoxycytidine kinase (EC 2.7.1.145, 2.7.1.213, 2.7.1.74), no gene assigned.
- ATP + 2-(Formamido)-N1-(5-phospho-D-ribosyl)acetamidine → ADP + 5-amino-1-(5-phospho-D-ribosyl)imidazole + H+ + Phosphate in the cytosol. Phosphoribosylaminoimidazole synthetase (EC 6.3.3.1), encoded by WP_080716333.1.

Nucleotides
- DAMP + DATP ⇌ 2 DADP in the cytosol. Adenylate kinase (d form), encoded by WP_011309015.1.

Purine metabolism (De novo)
- 5-amino-1-(5-phospho-D-ribosyl)imidazole + ATP + CO2 + H2O → 5-amino-1-(5-phospho-D-ribosyl)imidazole-4-carboxylate + ADP + 2 H+ + Phosphate in the cytosol. Phosphoribosylaminoimidazole carboxylase  ATP dependent, no gene assigned.

Glycerolipid metabolism
- D-Glyceraldehyde + H+ + Nicotinamide adenine dinucleotide phosphate - reduced → Glycerol + Nicotinamide adenine dinucleotide phosphate in the cytosol. Alcohol dehydrogenase  glycerol  NADP (EC 1.1.1.72), encoded by WP_011308817.1.

Tryptophan metabolism
- H2O + Nicotinamide adenine dinucleotide + Indole 3 acetaldehyde → 2 H+ + Nicotinamide adenine dinucleotide - reduced + Indole 3 acetate in the cytosol. Aldehyde dehydrogenase (indole-3-acetaldehyde, NAD) (EC 1.2.1.3), no gene assigned.
- 2-Oxoglutarate + L-Tryptophan ⇌ L-Glutamate + Indolepyruvate in the cytosol. Tryptophan transaminase (EC 2.6.1.27), encoded by WP_011309700.1 or WP_012984243.1 or WP_034376149.1.

Aromatic Compound degradation
- Coenzyme A + 4 H+ + O-Succinylbenzoyl-CoA ⇌ Succinyl-CoA + Benzoyl-CoA in the cytosol. Benzoylsuccinyl-CoA thiolase, no gene assigned.
- 4 H+ + Succinyl-CoA + Benzoate ⇌ Succinate + Benzoyl-CoA in the cytosol. Succinyl:benzoate CoA transferase, no gene assigned.

Pyrimidine metabolism
- DCMP + H+ + H2O ⇌ DUMP + Ammonium in the cytosol. DCMP deaminase (EC 3.5.4.12), encoded by WP_011308935.1.
- Cytidine + ITP → CMP + H+ + IDP in the cytosol. ITP:cytidine 5'-phosphotransferase (EC 2.7.1.48), no gene assigned.

Folate biosynthesis
- Dihydroneopterin → Glycolaldehyde + 2 Amino 4 hydroxy 6 hydroxymethyl 7 8 dihydropteridine in the cytosol. Dihydroneopterin aldolase, no gene assigned.
- 4-Aminobenzoate + 2 Amino 4 hydroxy 6 hydroxymethyl 7 8 dihydropteridine → Dihydropteroate + H2O in the cytosol. Dihydropteroate synthase, encoded by WP_012034246.1.

Fatty Acid Degradation
- ATP + Coenzyme A + Tetradecanoate (n-C14:0) → AMP + Diphosphate + Tetradecanoyl-CoA (n-C14:0CoA) in the cytosol. Fatty acid  CoA ligase  tetradecanoate, encoded by WP_011929184.1.

Phosphate and sulfur
- O2 + Flavin mononucleotide reduced + Isethionate → FMN + Glycolaldehyde + H+ + H2O + Sulfite in the cytosol. FMN dependent monooxygenase  isethionate, no gene assigned.

Membrane bioenergetics
- FMN + H+ + Nicotinamide adenine dinucleotide phosphate - reduced → Nicotinamide adenine dinucleotide phosphate + Flavin mononucleotide reduced in the cytosol. FMN reductase  NADPH dependent, encoded by WP_011309155.1.

Glyoxylate Metabolism
- ATP + (R)-Glycerate → 3-Phospho-D-glycerate + ADP + H+ in the cytosol. Glycerate kinase (EC 2.7.1.31), no gene assigned.

Methylglyoxal Metabolism
- H2O + (R)-S-Lactoylglutathione → Reduced glutathione + H+ + D-Lactate in the cytosol. Hydroxyacylglutathione hydrolase (EC 3.1.2.6), encoded by WP_049760310.1.
- Dihydroxyacetone phosphate → Methylglyoxal + Phosphate in the cytosol. Methylglyoxal synthase (EC 4.2.3.3), encoded by WP_011308771.1 (can also be spontaneous).

Calvin cycle/Pentose phosphate pathway
- (R)-S-Lactoylglutathione ⇌ Reduced glutathione + Methylglyoxal in the cytosol. Glyoxalase I; Ni-dependent (EC 4.4.1.5), no gene assigned.

Butanoate metabolism
- CO2 + H2O ⇌ H+ + Bicarbonate in the cytosol. HCO3 equilibration reaction (EC 4.2.1.1), spontaneous (no gene).

Tyrosine metabolism
- 2-Hydroxyhepta-2-4-dienedioate ⇌ 2-Oxohept-3-ene-1,7-dioate in the cytosol. 2-hydroxyhepta-2,4-diene-1,7-dioate isomerase, encoded by WP_011309585.1.

Citrate cycle (TCA cycle)
- Isocitrate + Nicotinamide adenine dinucleotide ⇌ 2-Oxoglutarate + CO2 + Nicotinamide adenine dinucleotide - reduced in the cytosol. Isocitrate dehydrogenase (NAD) (EC 1.1.1.41), encoded by WP_011308972.1.

Fructose and mannose metabolism
- GTP + H+ + D-Mannose 1-phosphate → GDP-D-mannose + Diphosphate in the cytosol. Mannose 1 phosphate guanylyltransferase (EC 2.7.7.13), encoded by WP_011309571.1.

Inositol phosphate metabolism
- D-Glucose 6-phosphate → 1D-myo-Inositol 1-phosphate in the cytosol. Myo Inositol 1 phosphate synthase (EC 5.5.1.4), encoded by WP_034376469.1.

1 2 Propanediol Catabolism
- Coenzyme A + Nicotinamide adenine dinucleotide + Propanal ⇌ H+ + Nicotinamide adenine dinucleotide - reduced + Propanoyl-CoA in the cytosol. Methylmalonate-semialdehyde dehydrogenase (propanol) (EC 1.2.1.87), no gene assigned.

Wood Ljungadhl Pathway
- H+ + 5,10-Methylenetetrahydrofolate + 2 Nicotinamide adenine dinucleotide - reduced + Ferredoxin (oxidized form 4:2) ⇌ 5-Methyltetrahydrofolate + 2 Nicotinamide adenine dinucleotide + Ferredoxin (reduced form 4:2) in the cytosol. 5,10-methylenetetrahydrofolate reductase (Ferredoxin) Electron bifurcating, no gene assigned.

Nicotinate and nicotinamide metabolism
- H+ + Nicotinate + 5-Phospho-alpha-D-ribose 1-diphosphate → Nicotinate D-ribonucleotide + Diphosphate in the cytosol. NAPRTase (EC 2.4.2.11), encoded by WP_011309777.1.

Biomass and maintenance functions
- ATP + H2O → ADP + H+ + Phosphate in the cytosol. Nucleoside-triphosphatase (ATP) (EC 3.6.4.9), encoded by WP_011309758.1 or WP_012984168.1.
- ATP + H2O → ADP + H+ + Phosphate in the cytosol. ATP maintenance requirement (EC 3.6.1.15, 3.6.1.3, 3.6.1.5), spontaneous (no gene).

TCA cycle
- ATP + Bicarbonate + Pyruvate → ADP + H+ + Oxaloacetate + Phosphate in the cytosol. Pyruvate carboxylase (EC 6.4.1.1), encoded by WP_011308754.1 and WP_015407389.1.

Raffinose Metabolism
- H2O + Raffinose → D-Fructose + Melibiose in the cytosol. Raffinose hydrolyzing enzyme (EC 3.2.1.26), encoded by WP_011309167.1.

Glycogen and sucrose metabolism
- D-Fructose 6-phosphate + UDPglucose → H+ + Sucrose 6-phosphate + UDP in the cytosol. Sucrose phosphate synthase (EC 2.4.1.14), no gene assigned.

Alanine, aspartate and glutamate metabolism
- Pyruvate + L-Serine ⇌ L-Alanine + Hydroxypyruvate in the cytosol. Serine-pyruvate aminotransferase (EC 2.6.1.51), encoded by WP_034376643.1.

Glyoxylate and dicarboxylate metabolism
- Glyoxylate + L-Serine ⇌ Glycine + Hydroxypyruvate in the cytosol. Serine-glyoxilate aminotransferase (EC 2.6.1.45), encoded by WP_034376643.1.

SUC transport
- ATP [cytosol] + H2O [cytosol] + Sucrose [extracellular space] → ADP [cytosol] + H+ [cytosol] + Phosphate [cytosol] + Sucrose [cytosol]. Sucrose transport in via ABC transport, no gene assigned.

Sulfur metabolism
- 3 Menaquinol 8 [cytosol] + 2 H+ [periplasm] + Sulfite [periplasm] → 3 Menaquinone 8 [cytosol] + 3 H2O [periplasm] + Hydrogen sulfide [periplasm]. Sulfite reductase (menaquinol) periplasmic, no gene assigned.

Glycine, serine, alanine, and threonine metabolism
- L-Allo-threonine → Acetaldehyde + Glycine in the cytosol. L-allo-Threonine Aldolase (EC 4.1.2.5), encoded by WP_011308787.1.
- L-Threonine → Acetaldehyde + Glycine in the cytosol. Threonine aldolase (EC 4.1.2.5), encoded by WP_011308787.1.